Arginine and proline metabolism in Fusobacterium ulcerans
Subsystem of 861.5 (emmamglass/PATHGENN), a genome-scale metabolic model of Fusobacterium ulcerans. It holds 18 reactions and 28 genes.
The model file names no subsystems; reactions are grouped by the subsystem or pathway that their identifiers have in BiGG, VMH, KEGG or MetaCyc, so a group may be only a fragment of its pathway.
Gene identifiers with a prefix, such as ful:C4N20_11620, appear to be sequence matches in KEGG and can belong to other species.

1. L-erythro-4-Hydroxyglutamate:2-oxoglutarate aminotransferase, EC 2.6.1.1, 2.6.1.23
   2-Oxoglutarate + (2S,4R)-2-amino-4-hydroxypentanedioate ⇌ (2R)-2-hydroxy-4-oxopentanedioate + L-Glutamate  (cytosol)
   Genes: ful:C4N20_11620 or eat:EAT1b_3021

2. Amino-Acid N-Acetyltransferase, EC 2.3.1.1
   Acetyl-CoA + L-Glutamate → N-Acetyl-L-glutamate + CoA + H+  (cytosol)
   Genes: msa:Mycsm_02525 or amyy:YIM_42550 or dsy:DSY1415 or mpg:Theba_1879 or baci:B1NLA3E_12140 or ral:Rumal_2082

3. ATP-L-glutamate 5-phosphotransferase, EC 2.7.2.11
   ATP + L-Glutamate ⇌ L-Glutamyl 5-phosphate + ADP  (cytosol)
   Genes: ful:C4N20_01345

4. Glutamate-5-Semialdehyde Dehydrogenase, Glyoxysome, EC 1.2.1.41
   NADPH + H+ + L-Glutamyl 5-phosphate → L-Glutamate5-semialdehyde + NADP + Phosphate  (cytosol)
   Genes: ful:C4N20_01340

5. Creatinine amidohydrolase, EC 3.5.2.10
   Creatinine + H2O ⇌ Creatine  (cytosol)
   Genes: crs:FQB35_12790

6. Proline Racemase, EC 5.1.1.4
   L-Proline → D-Proline  (cytosol)
   Genes: tlt:OCC_00387 or apra:G3A50_21160

7. ARGDC, EC 4.1.1.19
   L-Arginine + H+ ⇌ Agmatine + CO2  (cytosol)
   Genes: ful:C4N20_14855 or ful:C4N20_10610

8. Creatinine iminohydrolase, EC 3.5.4.1, 3.5.4.21
   H2O + H+ + Creatinine ⇌ N-Methylhydantoin + NH3  (cytosol)
   Genes: ful:C4N20_14410 or loki:Lokiarch_40350

9. N-acetyl-L-citrulline amidohydrolase, EC 3.5.1.16
   N-Acetyl-L-citrulline + H2O ⇌ Citrulline + Acetate  (cytosol)
   Genes: bof:FQV39_23325

10. 2-N-acetyl-L-ornithine amidohydrolase, EC 3.5.1.14, 3.5.1.16
   N-Acetylornithine + H2O ⇌ Ornithine + Acetate  (cytosol)
   Genes: bof:FQV39_23325

11. Ornithine Decarboxylase, EC 4.1.1.17
   Ornithine + H+ → CO2 + Putrescine  (cytosol)
   Genes: nsh:GXM_10276

12. Acetyl-Coa:Putrescine N-Acetyltransferase, EC 2.3.1.57
   Putrescine + Acetyl-CoA → N-Acetylputrescine + CoA + H+  (cytosol)
   Genes: fbc:FB2170_13503 or pdi:BDI_1432 or ful:C4N20_06050 or bif:N288_25630

13. Urea-1-carboxylate amidohydrolase, EC 3.5.1.54
   Allophanate + H2O + 3 H+ → 2 CO2 + 2 NH3  (cytosol)
   Genes: ndp:E2C04_14660

14. 4-Guanidinobutanamide amidohydrolase, EC 3.5.1.4
   4-Guanidinobutanamide + H2O → 4-Guanidinobutanoate + NH3  (cytosol)
   Genes: lagg:B0E33_10030 or ful:C4N20_07140

15. 1-pyrroline-5-carboxylate reductase, EC 1.5.1.2
   NADP + L-Proline ⇌ 1-Pyrroline-5-carboxylate + NADPH + 2 H+  (cytosol)
   Genes: fpla:A4U99_07255 or ful:C4N20_04180

16. 1-pyrroline-5-carboxylate reductase, EC 1.5.1.2
   NAD + L-Proline ⇌ NADH + 2 H+ + 1-Pyrroline-5-carboxylate  (cytosol)
   Genes: fpla:A4U99_07255 or ful:C4N20_04180

17. HPROa, EC 1.5.1.2
   trans-4-Hydroxy-L-proline + NAD ⇌ 3-Hydroxy-L-1-pyrroline-5-carboxylate + NADH + 2 H+  (cytosol)
   Genes: fpla:A4U99_07255 or ful:C4N20_04180

18. L-hydroxyproline dehydrogenase (NADP), EC 1.5.1.2
   NADP + trans-4-Hydroxy-L-proline ⇌ NADPH + 2 H+ + 3-Hydroxy-L-1-pyrroline-5-carboxylate  (cytosol)
   Genes: fpla:A4U99_07255 or ful:C4N20_04180

Genes: ful:C4N20_11620, eat:EAT1b_3021, msa:Mycsm_02525, amyy:YIM_42550, dsy:DSY1415, mpg:Theba_1879, baci:B1NLA3E_12140, ral:Rumal_2082, crs:FQB35_12790, tlt:OCC_00387, apra:G3A50_21160, fbc:FB2170_13503, pdi:BDI_1432, ful:C4N20_06050, bif:N288_25630, ful:C4N20_14855, ful:C4N20_10610, ful:C4N20_14410, loki:Lokiarch_40350, bof:FQV39_23325, ndp:E2C04_14660, lagg:B0E33_10030, ful:C4N20_07140, nsh:GXM_10276, ful:C4N20_01345, fpla:A4U99_07255, ful:C4N20_04180, ful:C4N20_01340